Carbon fixation in photosynthetic organisms in an organism or community that the file does not name
Subsystem of model_Cauris2020 (icakin/Candidas), a genome-scale metabolic model of an organism or community that the file does not name. It holds 21 reactions and 19 genes.

1. NAD+ + (S)-Malate <=> NADH + Oxaloacetate + H+ (R00342__mito), EC 1.1.1.37
   C00149_(S)-Malate + C00003_NAD+ <=> C00080_H+ + C00036_Oxaloacetate + C00004_NADH  (mitochondria)
   Genes: CJI97_003540 or CJI97_000765 or CJI97_000695

2. L-Aspartate + 2-Oxoglutarate <=> Oxaloacetate + L-Glutamate (R00355__mito), EC 2.6.1.1
   C00049_L-Aspartate + C00026_2-Oxoglutarate <=> C00025_L-Glutamate + C00036_Oxaloacetate  (mitochondria)
   Genes: CJI97_002735 or CJI97_000767 or CJI97_002021 or CJI97_000460

3. L-Alanine + 2-Oxoglutarate <=> Pyruvate + L-Glutamate (R00258__mito), EC 2.6.1.2
   C00041_L-Alanine + C00026_2-Oxoglutarate <=> C00025_L-Glutamate + C00022_Pyruvate  (mitochondria)
   Genes: CJI97_002375

4. NAD+ + (S)-Malate <=> NADH + Oxaloacetate + H+ (R00342__cyto), EC 1.1.1.37, 1.1.1.299
   C00003_NAD+ + C00149_(S)-Malate <=> C00036_Oxaloacetate + C00004_NADH + C00080_H+  (cytoplasmic)
   Genes: CJI97_003540 or CJI97_000695 or CJI97_000765

5. D-Glyceraldehyde 3-phosphate + Orthophosphate + NAD+ <=> 3-Phospho-D-glyceroyl phosphate + NADH + H+ (R01061__cyto), EC 1.2.1.59, 1.2.1.12
   C00118_D-Glyceraldehyde 3-phosphate + C00003_NAD+ + C00009_Orthophosphate <=> C00004_NADH + C00080_H+ + C00236_3-Phospho-D-glyceroyl phosphate  (cytoplasmic)
   Genes: CJI97_003381 or CJI97_001379

6. ATP + 3-Phospho-D-glycerate <=> ADP + 3-Phospho-D-glyceroyl phosphate (R01512__cyto), EC 2.7.2.3
   C00002_ATP + C00197_3-Phospho-D-glycerate <=> C00008_ADP + C00236_3-Phospho-D-glyceroyl phosphate  (cytoplasmic)
   Genes: CJI97_002521

7. ATP + Oxaloacetate => ADP + Phosphoenolpyruvate + CO2 (R00341__cyto), EC 5.1.1.24
   C00036_Oxaloacetate + C00002_ATP => C00008_ADP + C00074_Phosphoenolpyruvate + C00011  (cytoplasmic)

8. L-Aspartate + 2-Oxoglutarate <=> Oxaloacetate + L-Glutamate (R00355__cyto), EC 2.6.1.1
   C00049_L-Aspartate + C00026_2-Oxoglutarate <=> C00036_Oxaloacetate + C00025_L-Glutamate  (cytoplasmic)
   Genes: CJI97_002021 or CJI97_000767 or CJI97_002735 or CJI97_000460

9. NAD+ + (S)-Malate <=> NADH + Oxaloacetate + H+ (R00342__pero), EC 1.1.1.37
   C00003_NAD+ + C00149_(S)-Malate <=> C00036_Oxaloacetate + C00004_NADH + C00080_H+  (peroxisome)
   Genes: CJI97_003540 or CJI97_000765 or CJI97_000695

10. 2-Phospho-D-glycerate <=> 3-Phospho-D-glycerate (R01518__cyto), EC 5.4.2.12, 5.4.2.11
   C00631_2-Phospho-D-glycerate <=> C00197_3-Phospho-D-glycerate  (cytoplasmic)
   Genes: CJI97_004438 or CJI97_003446

11. Sedoheptulose 1,7-bisphosphate <=> Glycerone phosphate + D-Erythrose 4-phosphate (R01829__cyto), EC 4.1.2.13
   C00447_Sedoheptulose 1,7-bisphosphate <=> C00111_Glycerone phosphate + C00279_D-Erythrose 4-phosphate  (cytoplasmic)
   Genes: CJI97_005321

12. D-Glyceraldehyde 3-phosphate <=> Glycerone phosphate (R01015__cyto), EC 2.4.1.205
   C00118_D-Glyceraldehyde 3-phosphate <=> C00111_Glycerone phosphate  (cytoplasmic)

13. D-Fructose 1,6-bisphosphate <=> Glycerone phosphate + D-Glyceraldehyde 3-phosphate (R01068__cyto), EC 4.1.2.13
   C00354_D-Fructose 1,6-bisphosphate <=> C00111_Glycerone phosphate + C00118_D-Glyceraldehyde 3-phosphate  (cytoplasmic)
   Genes: CJI97_005321

14. Sedoheptulose 7-phosphate + D-Glyceraldehyde 3-phosphate <=> D-Ribose 5-phosphate + D-Xylulose 5-phosphate (R01641__cyto), EC 2.2.1.1
   C05382_Sedoheptulose 7-phosphate + C00118_D-Glyceraldehyde 3-phosphate <=> C00231_D-Xylulose 5-phosphate + C00117_D-Ribose 5-phosphate  (cytoplasmic)
   Genes: CJI97_003688

15. D-Ribose 5-phosphate <=> D-Ribulose 5-phosphate (R01056__cyto), EC 5.3.1.6
   C00117_D-Ribose 5-phosphate <=> C00199_D-Ribulose 5-phosphate  (cytoplasmic)
   Genes: CJI97_000188

16. D-Ribulose 5-phosphate <=> D-Xylulose 5-phosphate (R01529__cyto), EC 5.1.3.1
   C00199_D-Ribulose 5-phosphate <=> C00231_D-Xylulose 5-phosphate  (cytoplasmic)
   Genes: CJI97_000913

17. D-Fructose 6-phosphate + D-Glyceraldehyde 3-phosphate <=> D-Erythrose 4-phosphate + D-Xylulose 5-phosphate (R01067__cyto), EC 2.2.1.1
   C00118_D-Glyceraldehyde 3-phosphate + C00085_D-Fructose 6-phosphate <=> C00279_D-Erythrose 4-phosphate + C00231_D-Xylulose 5-phosphate  (cytoplasmic)
   Genes: CJI97_003688

18. (S)-Malate + NAD+ => Pyruvate + CO2 + NADH + H+ (R00214__cyto), EC 1.1.1.39
   C00003_NAD+ + C00149_(S)-Malate => C00004_NADH + C00022_Pyruvate + C00080_H+ + C00011  (cytoplasmic)

19. (S)-Malate + NAD+ => Pyruvate + CO2 + NADH + H+ (R00214__mito), EC 1.1.1.38
   C00149_(S)-Malate + C00003_NAD+ => C00011 + C00080_H+ + C00022_Pyruvate + C00004_NADH  (mitochondria)
   Genes: CJI97_005579

20. D-Fructose 1,6-bisphosphate + H2O => D-Fructose 6-phosphate + Orthophosphate (R00762__cyto), EC 3.1.3.11
   C00354_D-Fructose 1,6-bisphosphate + C00001 => C00009_Orthophosphate + C00085_D-Fructose 6-phosphate  (cytoplasmic)
   Genes: CJI97_005247

21. Sedoheptulose 1,7-bisphosphate + H2O => Sedoheptulose 7-phosphate + Orthophosphate (R01845__cyto), EC 3.1.3.11
   C00447_Sedoheptulose 1,7-bisphosphate + C00001 => C05382_Sedoheptulose 7-phosphate + C00009_Orthophosphate  (cytoplasmic)
   Genes: CJI97_005247

Genes: CJI97_000188, CJI97_003540, CJI97_000765, CJI97_000695, CJI97_003688, CJI97_004438, CJI97_003446, CJI97_005321, CJI97_002521, CJI97_005579, CJI97_000913, CJI97_002375, CJI97_005247, CJI97_003381, CJI97_001379, CJI97_002735, CJI97_000767, CJI97_002021, CJI97_000460